Cardiolipin Biosynthesis CL(i-12:0/13:0/20:0/i-21:0) (SMP0228021)

Organism: Homo sapiens
Category: Metabolite Pathway / Metabolic

Description
Cardiolipin (CL) is an important component of the inner mitochondrial membrane where it constitutes about 20% of the total lipid composition. It is essential for the optimal function of numerous enzymes that are involved in mitochondrial energy metabolism (Wikipedia). Cardiolipin biosynthesis occurs mainly in the mitochondria, but there also exists an alternative synthesis route for CDP-diacylglycerol that takes place in the endoplasmic reticulum. This second route may supplement this pathway. All membrane-localized enzymes are coloured dark green in the image. First, dihydroxyacetone phosphate (or glycerone phosphate) from glycolysis is used by the cytosolic enzyme glycerol-3-phosphate dehydrogenase [NAD(+)] to synthesize sn-glycerol 3-phosphate. Second, the mitochondrial outer membrane enzyme glycerol-3-phosphate acyltransferase esterifies an acyl-group to the sn-1 position of sn-glycerol 3-phosphate to form 1-acyl-sn-glycerol 3-phosphate (lysophosphatidic acid or LPA). Third, the enzyme 1-acyl-sn-glycerol-3-phosphate acyltransferase converts LPA into phosphatidic acid (PA or 1,2-diacyl-sn-glycerol 3-phosphate) by esterifying an acyl-group to the sn-2 position of the glycerol backbone. PA is then transferred to the inner mitochondrial membrane to continue cardiolipin synthesis. Fourth, magnesium-dependent phosphatidate cytidylyltransferase catalyzes the conversion of PA into CDP-diacylglycerol. Fifth, CDP-diacylglycerol--glycerol-3-phosphate 3-phosphatidyltransferase synthesizes phosphatidylglycerophosphate (PGP). Sixth, phosphatidylglycerophosphatase and protein-tyrosine phosphatase dephosphorylates PGP to form phosphatidylglycerol (PG). Last, cardiolipin synthase catalyzes the synthesis of cardiolipin by transferring a phosphatidyl group from a second CDP-diacylglycerol to PG. It requires a divalent metal cation cofactor.

Reactions among these elements
1. Dihydroxyacetone phosphate + NADH => Glycerol 3-phosphate + NAD; enzyme: Glycerol-3-phosphate dehydrogenase [NAD(+)], cytoplasmic (GPD1)
2. Isododecanoyl-CoA + Glycerol 3-phosphate => Coenzyme A + LysoPA(i-12:0/0:0); enzyme: Glycerol-3-phosphate acyltransferase (GPAM)

Proteins
Glycerol-3-phosphate dehydrogenase [NAD(+)], cytoplasmic (GPD1, P21695); 1-Acyl-sn-glycerol-3-phosphate acyltransferase epsilon (AGPAT5, Q9NUQ2); Phosphatidate cytidylyltransferase 2 (CDS2, O95674); CDP-diacylglycerol--glycerol-3-phosphate 3-phosphatidyltransferase, mitochondrial (PGS1, Q32NB8); Phosphatidylglycerophosphatase and protein-tyrosine phosphatase 1 (PTPMT1, Q8WUK0); Cardiolipin synthase (CRLS1, Q9UJA2); Glycerol-3-phosphate acyltransferase

Genes in the diagram
GPAM

Metabolites
Coenzyme A; Cytidine monophosphate; Cytidine triphosphate; Dihydroxyacetone phosphate; Glycerol 3-phosphate; Hydrogen Ion; Isododecanoyl-CoA; LysoPA(i-12:0/0:0); NAD; NADH; PG(16:0/16:0); Phosphate; Pyrophosphate; Tridecanoyl-CoA; Water

References
PMID 16678169, PMID 21173190, PMID 22409430, PMID 18238778, PMID 24549054, PMID 7772607, PMID 14702039, PMID 17974005